TYROSINE METABOLISM in an organism or community that the file does not name
Subsystem of reduced_model_S37 (LewisLabUCSD/iCHO3K), a genome-scale metabolic model of an organism or community that the file does not name. It holds 36 reactions and 41 genes.

1. 3,4-Dihydroxyphenylethyleneglycol:NAD+ oxidoreductase, EC 1.1.1.1
   proton + nicotinamide adenine dinucleotide - reduced + 3,4-dihydroxymandelaldehyde ⇌ nicotinamide adenine dinucleotide + 3,4-dihydroxyphenylethyleneglycol  (cytosol)
   Genes: LOC100760081 or LOC100767633 or Adh5 or LOC100759594 or LOC100767061 or Adh7

2. 3,4-Dihydroxymandelaldehyde:NADP+ oxidoreductase, EC 1.2.1.5
   h2o + nicotinamide adenine dinucleotide phosphate + 3,4-dihydroxymandelaldehyde ⇌ 2 proton + nicotinamide adenine dinucleotide phosphate - reduced + 3,4-dihydroxymandelate  (cytosol)
   Genes: Aldh3b2 or LOC100755596 or LOC100756470 or LOC100757371

3. 3-Hydroxy-L-tyrosine carboxy-lyase, EC 4.1.1.28
   proton + 3,4-dihydroxy-l-phenylalanine; L-Dopa → co2 + dopaminium(1+)  (cytosol)
   Genes: Ddc

4. 4-(2-Aminoethyl)-1,2-benzenediol:oxygen oxidoreductase(deaminating)(flavin-containing), EC 1.4.3.21, 1.4.3.4, 1.4.9.2
   h2o + o2 + dopaminium(1+) → ammonium + hydrogen peroxide + 3,4-dihydroxyphenylacetaldehyde  (cytosol)
   Genes: Aoc3 or LOC100771382 or Aoc2 or Maob or LOC100760815

5. 3,4-Dihydroxyphenylacetaldehyde:NAD+ oxidoreductase
   h2o + nicotinamide adenine dinucleotide + 3,4-dihydroxyphenylacetaldehyde → 2 proton + nicotinamide adenine dinucleotide - reduced + 3-4-dihydroxyphenylacetate  (cytosol)
   Genes: Aldh1a3 or Aldh3b2 or LOC100756470 or LOC100757371 or LOC100755596

6. 3,4-Dihydroxyphenylacetate:amet O-methyltransferase, EC 2.1.1.6
   s-adenosyl-l-methionine + 3-4-dihydroxyphenylacetate → proton + s-adenosyl-l-homocysteine + homovanillate  (cytosol)
   Genes: Comt

7. 3-Methoxy-4-hydroxyphenylacetaldehyde:NAD+ oxidoreductase, EC 1.2.1.5
   h2o + nicotinamide adenine dinucleotide + 3-methoxy-4-hydroxyphenylacetaldehyde ⇌ 2 proton + nicotinamide adenine dinucleotide - reduced + homovanillate  (cytosol)
   Genes: Aldh1a3 or Aldh3b2 or LOC100756470 or LOC100757371 or LOC100755596

8. dopamine beta-monooxygenase, EC 1.14.17.1
   proton + o2 + dopaminium(1+) + l-ascorbate → h2o + norepinephrine + dehydroascorbate  (cytosol)
   Genes: Moxd1 or Dbh

9. noradrenaline N-methyltransferase, EC 2.1.1.28
   s-adenosyl-l-methionine + norepinephrine → proton + s-adenosyl-l-homocysteine + adrenaline  (cytosol)
   Genes: Pnmt

10. S-Adenosyl-L-methionine:catechol O-methyltransferase, EC 2.1.1.6
   s-adenosyl-l-methionine + adrenaline → proton + s-adenosyl-l-homocysteine + metanephrine  (cytosol)
   Genes: Comtd1

11. S-Adenosyl-L-methionine:catechol O-methyltransferase, EC 2.1.1.6
   s-adenosyl-l-methionine + norepinephrine → proton + s-adenosyl-l-homocysteine + l-normetanephrine  (cytosol)
   Genes: Comt or Comtd1

12. monoamine oxidase (L-Normetanephrine), EC 1.4.3.4
   h2o + o2 + l-normetanephrine → ammonium + hydrogen peroxide + 3-methoxy-4-hydroxyphenylglycolaldehyde  (cytosol)
   Genes: LOC100760815 or Maob

13. 3-Methoxy-4-hydroxyphenylglycolaldehyde:NAD+ oxidoreductase, EC 1.2.1.5
   h2o + nicotinamide adenine dinucleotide + 3-methoxy-4-hydroxyphenylglycolaldehyde → 2 proton + nicotinamide adenine dinucleotide - reduced + 3-methoxy-4-hydroxymandelate  (cytosol)
   Genes: Aldh1a3 or Aldh3b2 or LOC100756470 or LOC100757371 or LOC100755596

14. Dopamine:amet O-methyltransferase, EC 2.1.1.6
   s-adenosyl-l-methionine + dopaminium(1+) → proton + s-adenosyl-l-homocysteine + 3-methoxytyramine  (cytosol)
   Genes: Comt

15. 3-Methoxytyramine:oxygen oxidoreductase (deaminating), EC 1.4.3.4
   h2o + o2 + 3-methoxytyramine → ammonium + hydrogen peroxide + 3-methoxy-4-hydroxyphenylacetaldehyde  (cytosol)
   Genes: LOC100760815 or Maob

16. RE3095
   hydrogen peroxide + dopaminium(1+) ⇌ 2 h2o + dopamine o-quinone  (cytosol)
   Genes: Tpo or Prdx6

17. RE2296
   reduced glutathione + dopamine o-quinone ⇌ 5-s-glutathionyl-dopamine  (cytosol)
   Genes: LOC100750644

18. Dopamine 4-O-Glucuronidation
   udp-d-glucuronate + dopaminium(1+) → proton + udp c9h11n2o12p2 + dopamine-4-o-glucuronide  (cytosol)
   Genes: (Chpf and Chsy1) or Chsy3 or Csgalnact2 or Csgalnact1

19. Dopamine 3-O-Glucuronidation
   udp-d-glucuronate + dopaminium(1+) → proton + udp c9h11n2o12p2 + dopamine-3-o-glucuronide  (cytosol)
   Genes: (Chsy1 and Chpf) or (Chsy3 and Chpf) or Csgalnact1 or Csgalnact2

20. Gamma-Glutamyltransferase
   h2o + 5-s-glutathionyl-l-dopa ⇌ l-glutamate(1-) + 5-s-cysteinylglycine dopa  (extracellular space)
   Genes: Ggt5

21. Methylamine oxidase, EC 1.4.3.21, 1.4.3.6
   h2o + o2 + methylamine → ammonium + hydrogen peroxide + formaldehyde  (cytosol)
   Genes: Aoc3 or LOC100763954 or Aoc2 or LOC100771382

22. formaldehyde dehydrogenase, EC 1.1.1.284, 1.2.1.1
   nicotinamide adenine dinucleotide + reduced glutathione + formaldehyde ⇌ proton + nicotinamide adenine dinucleotide - reduced + s-formylglutathione  (cytosol)
   Genes: Adh5

23. S-Formylglutathione hydralase
   h2o + s-formylglutathione → proton + reduced glutathione + formate  (cytosol)
   Genes: Esd

24. RE1916
   reduced glutathione + l-dopaquinone ⇌ 5-s-glutathionyl-l-dopa  (cytosol)
   Genes: LOC100750644

25. 5, 6-Dihydroxyindole:Oxygen Oxidoreductase
   o2 + 2 5,6-Dihydroxyindole → 2 h2o + 2 indole-5,6-quinone  (cytosol)
   Genes: LOC100752294

26. tyrosine transaminase, EC 2.6.1.1, 2.6.1.5, 2.6.1.57
   2-oxoglutarate + l-tyrosine ⇌ l-glutamate(1-) + 3-(4-hydroxyphenyl)pyruvate  (cytosol)
   Genes: Got1 or Tat

27. 4-Hydroxyphenylpyruvate:oxygen oxidoreductase, EC 1.13.11.27
   o2 + 3-(4-hydroxyphenyl)pyruvate → co2 + homogentisate c8h7o4  (cytosol)
   Genes: Hpd

28. Homogentisate:oxygen 1,2-oxidoreductase (decyclizing), EC 1.13.11.5
   o2 + homogentisate c8h7o4 → proton + 4 maleylacetoacetate c8h6o6  (cytosol)
   Genes: Hgd

29. Maleylacetoacetate Isomerase, EC 5.2.1.2
   4 maleylacetoacetate c8h6o6 → 4 fumarylacetoacetate c8h6o6  (cytosol)
   Genes: Gstz1

30. fumarylacetoacetase, EC 3.7.1.2
   h2o + 4 fumarylacetoacetate c8h6o6 → fumarate + proton + acetoacetate  (cytosol)
   Genes: Fah

31. tyrosine transaminase, mitochondrial
   2-oxoglutarate + l-tyrosine ⇌ l-glutamate(1-) + 3-(4-hydroxyphenyl)pyruvate  (mitochondrion)
   Genes: Tat or Got2

32. Iodide:hydrogen-peroxide oxidoreductase 2, EC 1.11.1.8
   3-iodo-l-tyrosine + iodine c → proton + iodide + 3,5-diiodo-l-tyrosine  (cytosol)
   Genes: Tpo

33. Iodide:hydrogen-peroxide oxidoreductase 3, EC 1.11.1.8
   hydrogen peroxide + 3-iodo-l-tyrosine + 3,5-diiodo-l-tyrosine → 2 h2o + 2-aminoacrylate + triiodothyronine  (cytosol)
   Genes: Tpo

34. Iodide:hydrogen-peroxide oxidoreductase 4, EC 1.11.1.8
   hydrogen peroxide + 2 3,5-diiodo-l-tyrosine → 2 h2o + 2-aminoacrylate + l-thyroxine  (cytosol)
   Genes: Tpo

35. thyroid peroxidase, EC 1.11.1.8
   2 proton + hydrogen peroxide + 2 iodide → 2 h2o + iodine c  (cytosol)
   Genes: Tpo

36. Iodide:hydrogen-peroxide oxidoreductase, EC 1.11.1.8
   l-tyrosine + iodine c → proton + iodide + 3-iodo-l-tyrosine  (cytosol)
   Genes: Tpo

Genes: LOC100760081, LOC100767633, Adh5, LOC100759594, LOC100767061, Adh7, Comt, Aldh1a3, Aldh3b2, LOC100756470, LOC100757371, LOC100755596, Hpd, Ddc, LOC100760815, Maob, Aoc3, LOC100771382, Aoc2, Moxd1, Dbh, Fah, Ggt5, Hgd, Tpo, Gstz1, LOC100763954, Pnmt, LOC100750644, Prdx6, Comtd1, Esd, LOC100752294, Got1, Tat, Got2, Chpf, Chsy1, Chsy3, Csgalnact2, Csgalnact1